panLactobacillus_jensenii (korem-lab/pymgpipe), a genome-scale metabolic model of an organism or community that the file does not name: subsystems with one or two reactions

Benzoate degradation
1. 4-oxalocrotonate tautomerase (2HMCOXT)
   2-Hydroxymuconate ⇌ 4-Oxalocrotonate  (cytosol)
2. 4-carboxymuconolactone decarboxylase (CMLDC), EC 4.1.1.44
   2-Carboxy-2,5-dihydro-5-oxofuran-2-acetate + proton → 5-Oxo-4,5-dihydrofuran-2-acetate + Carbon dioxide  (cytosol)

Toluene degradation
1. (3S)-3-Hydroxyacyl-CoA:NAD+ oxidoreductase (3HACOAOR)
   (Hydroxymethylphenyl)succinyl-CoA + Nicotinamide adenine dinucleotide ⇌ Benzoylsuccinyl-CoA + proton + Nicotinamide adenine dinucleotide - reduced  (cytosol)

Tryptophan metabolism
1. Acetyl Coenzyme A C-Acetyltransferase (ACACT1r), EC 2.3.1.9
   2 Acetyl-CoA ⇌ Acetoacetyl-CoA + Coenzyme A  (cytosol)
2. indole-3-glycerol-phosphate synthase (IGPS), EC 4.1.1.48
   1-(2-Carboxyphenylamino)-1-deoxy-D-ribulose 5-phosphate + proton → C-(3-Indolyl)-glycerol 3-phosphate + Carbon dioxide + Water  (cytosol)

N-glycan degradation
1. CMP-N-acetylneuraminate:alpha-N-acetylneuraminyl-2,3-beta-D-galactoside alpha-2,8-N-acetylneuraminyltransferase (ANANBGANANT)
   CMP-N-acetyl-beta-neuraminate(2-) + alpha-N-acetylneuraminosyl-(2->3)-beta-D-galactosyl-(1->4)-beta-D-glucosylceramide(1-) ⇌ CMP + GD3 + proton  (cytosol)
2. CMP-N-acetylneuraminate:alpha-N-acetylneuraminyl-2,3-beta-D-galactoside alpha-2,8-N-acetylneuraminyltransferase (ANANGAANT)
   alpha-N-Acetylneuraminyl-2,3-beta-D-galactosyl-R + CMP-N-acetyl-beta-neuraminate(2-) ⇌ alpha-N-Acetylneuraminyl-2,8-alpha-N-acetylneuraminyl-2,3-beta-D- galactosyl-R + CMP + proton  (cytosol)

Biotin metabolism
1. Biotin-amide amidohydrolase (BAAH)
   Biotin amide + Water ⇌ Biotin + Ammonium  (cytosol)
2. Biotinidase (Biotin) (BTND1), EC 3.5.1.12
   Biocytin + Water → Biotin + L-lysine  (cytosol)

Atrazine degradation
1. biuret amidohydrolase (BUAMDH)
   Biuret + Water ⇌ Allophanate + Ammonium  (cytosol)
2. Biuret amidohydrolase (BURTADH)
   Biuret + Water + proton ⇌ Carbon dioxide + Ammonium + Urea  (cytosol)

Steroid metabolism
1. 3alpha,7alpha,24-trihydroxy-5beta-cholestanoyl-CoA oxidoreductase (NAD) (CE5166OR)
   25(S)-trihydroxycoprostanoyl-CoA + Nicotinamide adenine dinucleotide ⇌ 3a,7a-Dihydroxy-5b-24-oxocholestanoyl-CoA + proton + Nicotinamide adenine dinucleotide - reduced  (cytosol)

Methane metabolism
1. alpha,beta-Dihydroxyethyl-TPP:formaldehyde glycolaldehydetransferase (FALDGAT)
   alpha,beta-Dihydroxyethyl-ThDP + formaldehyde ⇌ glycerone + proton + Thiamine diphosphate  (cytosol)
2. D-Xylulose-5-phosphate:formaldehyde glycolaldehydetransferase (X5PGAT)
   formaldehyde + D-xylulose 5-phosphate(2-) ⇌ glycerone + Glyceraldehyde 3-phosphate  (cytosol)

Ascorbate and aldarate metabolism
1. galactarate dehydratase (GALCTD), EC 4.2.1.42
   D-Galactarate → 5-Dehydro-4-deoxy-D-glucarate + Water  (cytosol)
2. L-Gulono-1,4-lactone lactonohydrolase (LGCN14LACH)
   L-gulono-1,4-lactone + Water ⇌ L-gulonate + proton  (cytosol)

tRNA Charging
1. glutamyl-tRNA reductase (GLUTRR), EC 1.2.1.70
   L-Glutamyl-tRNA(Glu) + proton + Nicotinamide adenine dinucleotide phosphate - reduced → L-Glutamate 1-semialdehyde + Nicotinamide adenine dinucleotide phosphate + tRNA (Glu)  (cytosol)
2. Glutamyl-tRNA synthetase (GLUTRS), EC 6.1.1, 6.1.1.17, 6.1.1.24
   ATP + L-glutamate + tRNA (Glu) → AMP + L-Glutamyl-tRNA(Glu) + Diphosphate  (cytosol)

Geraniol degradation
1. 3-hydroxy-5-methylhex-4-enoyl-CoA:NAD+ oxidoreductase (HMHOR)
   3-Hydroxy-5-methylhex-4-enoyl-CoA + Nicotinamide adenine dinucleotide ⇌ 5-Methyl-3-oxo-4-hexenoyl-CoA + proton + Nicotinamide adenine dinucleotide - reduced  (cytosol)

Sphingolipid metabolism
1. Sphingomyelin Phosphodiesterase (HMR_0795)
   Water + sphingomyelin betaine → choline phosphate(1-) + N-acylsphingosine + proton  (cytosol)

Bile acid synthesis
1. Propanoyl Coenzyme A C-Acyltransferase cytosolic (HMR_1710c)
   3a,7a-Dihydroxy-5b-24-oxocholestanoyl-CoA + Coenzyme A → chenodeoxycholoyl coenzyme a + Propanoyl-CoA  (cytosol)
2. Alcohol Dehydrogenase Bile Acid Biosynthesis (r0739)
   Nicotinamide adenine dinucleotide + 5beta-cholestane-3alpha,7alpha,26-triol ⇌ proton + Nicotinamide adenine dinucleotide - reduced + 3alpha,7alpha-dihydroxy-5beta-cholestan-26-al  (cytosol)

Selenoamino acid metabolism
1. Cystathionine Gamma-Lyase (HMR_7137)
   Water + selenomethionine ⇌ 2-Oxobutanoate + Methaneselenol + Ammonium  (cytosol)

Histone phosphorylation
1. [Protein]-L-serine epimerase (LSERE)
   Protein serine ⇌ [Protein]-D-serine  (cytosol)
2. ATP:protein-L-histidine N(pi)-phosphotransferase (PHPT)
   ATP + Protein histidine → ADP + proton + Protein N-pros-phosphohistidine  (cytosol)

C5-branched dibasic acid metabolism
1. methyloxaloacetate carboxy-lyase (2-oxobutanoate-forming) (MOACL)
   2-Oxobutanoate + Carbon dioxide ⇌ proton + Methyloxaloacetate  (cytosol)

Nitrogen metabolism
1. nitrate reductase NADPH (NTRARy)
   proton + Nicotinamide adenine dinucleotide phosphate - reduced + Nitrate → Water + Nicotinamide adenine dinucleotide phosphate + Nitrite  (cytosol)

Unassigned
1. Oxaloacetate Decarboxylase (OAADC), EC 1.1.1.38, 1.1.1.40, 4.1.1.3
   proton + Oxaloacetate → Carbon dioxide + Pyruvate  (cytosol)
2. ATP:(R)-Glycerate 3-Phosphotransferase Ec:2.7.1.31 (r0339)
   ATP + D-glycerate → 3-Phospho-D-glycerate + ADP + proton  (cytosol)

Cyanoamino acid metabolism
1. (Z)-phenylacetaldehyde-oxime hydro-lyase (PACALDOHL)
   (Z)-Phenylacetaldehyde oxime ⇌ Benzyl cyanide + Water  (cytosol)

Oxidative phosphorylation
1. Inorganic Diphosphatase (PPA), EC 3.6.1.1
   Water + Diphosphate → proton + 2 hydrogenphosphate  (cytosol)

Taurine and hypotaurine metabolism
1. L-arginine:taurine amidinotransferase (TAUAT)
   L-arginine + Taurine ⇌ Ornithine + Taurocyamine  (cytosol)

ROS detoxification
1. hydrogen peroxide reductase (thioredoxin) (THIORDXi), EC 1.11.1.15, 1.11.1.16
   Hydrogen peroxide + Reduced thioredoxin → 2 Water + Oxidized thioredoxin  (cytosol)

CoA catabolism
1. ATP:Pantothenate 4-Phosphotransferase (r0679), EC 2.7.1.33
   N-[(R)-pantothenoyl]-L-cysteinate + ATP ⇌ N-((R)-4-Phosphopantothenoyl)-L-cysteine + ADP + proton  (cytosol)